Fatty acid oxidation in Homo sapiens
Subsystem of testTissueModel (opencobra/cobratoolbox), a genome-scale metabolic model of Homo sapiens. It holds 29 reactions and 5 genes.

- Coenzyme A + 4,8 dimethylnonanoyl-CoA + H2O + Nicotinamide adenine dinucleotide → Acetyl-CoA + 2,6 dimethylheptanoyl-CoA + H+ + Nicotinamide adenine dinucleotide - reduced in the mitochondrion. Beta oxidation of long chain fatty acid (EC 1.3.99.3), encoded by ACADM. TV
Other enzymes: 1.3.3.6, 4.2.1.74, 4.2.1.17, 1.1.1.35, 1.1.1.211
1 round of beta ox of branched chain FA from peroxisome
NJ
- 6 Coenzyme A + 6 Flavin adenine dinucleotide oxidized + 6 H2O + 6 Nicotinamide adenine dinucleotide + Tetradecanoyl-CoA (n-C14:0CoA) → 7 Acetyl-CoA + 6 Flavin adenine dinucleotide reduced + 6 H+ + 6 Nicotinamide adenine dinucleotide - reduced in the mitochondrion. Beta oxidation of long chain fatty acid (EC 1.3.99.3), encoded by (ACADS) or (ACADM). TV
Other enzymes: 1.3.3.6, 4.2.1.74, 4.2.1.17, 1.1.1.35, 1.1.1.211
- 6 Coenzyme A + 6 Flavin adenine dinucleotide oxidized + 6 H2O + 6 Nicotinamide adenine dinucleotide + pentadecanoyl Coenzyme A → 6 Acetyl-CoA + 6 Flavin adenine dinucleotide reduced + 6 H+ + 6 Nicotinamide adenine dinucleotide - reduced + Propanoyl-CoA in the mitochondrion. Beta oxidation of long chain fatty acid (odd chain) (EC 1.3.99.3), encoded by (ACADS) or (ACADM). by extension from even chain lumped FAO - should double-check stoich in future
NJ
- 4 Coenzyme A + 3 Flavin adenine dinucleotide oxidized + 4 H2O + Hexadecenoyl-CoA (n-C16:1CoA) + 4 Nicotinamide adenine dinucleotide → 4 Acetyl-CoA + 3 Flavin adenine dinucleotide reduced + 4 H+ + 4 Nicotinamide adenine dinucleotide - reduced + Octanoyl-CoA (n-C8:0CoA) in the mitochondrion. Beta oxidation  fatty acid (EC 1.3.99.3), encoded by (ACADS) or (ACADM). _4 rounds of beta ox, 1 loss of degree of unsat -> only 3 fad oxidized
c16:1 -> c8:0
4 step FAO lumped for 2 rounds  also includes EC 1.1.1.35, 1.1.1.211, 1.3.3.6, 4.2.1.17, 4.2.1.74 
NJ
- 3 Coenzyme A + 3 Flavin adenine dinucleotide oxidized + 3 H2O + 3 Nicotinamide adenine dinucleotide + Octanoyl-CoA (n-C8:0CoA) → 4 Acetyl-CoA + 3 Flavin adenine dinucleotide reduced + 3 H+ + 3 Nicotinamide adenine dinucleotide - reduced in the mitochondrion. Beta oxidation of med/long chain fatty acid (EC 1.3.99.3), encoded by (ACADS) or (ACADM). TDV (9/7/2004)
Other enzymes: 1.3.3.6, 4.2.1.74, 4.2.1.17, 1.1.1.35, 1.1.1.211
- 7 Coenzyme A + 7 Flavin adenine dinucleotide oxidized + 7 H2O + heptadecanoyl coa + 7 Nicotinamide adenine dinucleotide → 7 Acetyl-CoA + 7 Flavin adenine dinucleotide reduced + 7 H+ + 7 Nicotinamide adenine dinucleotide - reduced + Propanoyl-CoA in the mitochondrion. Beta oxidation of long chain fatty acid (odd chain) (EC 1.3.99.3), encoded by ACADM. by extension from even chain lumped FAO - should double-check stoich in future
NJ
- 5 Coenzyme A + 4 Flavin adenine dinucleotide oxidized + 5 H2O + 5 Nicotinamide adenine dinucleotide + trans-Octadec-2-enoyl-CoA → 5 Acetyl-CoA + 4 Flavin adenine dinucleotide reduced + 5 H+ + 5 Nicotinamide adenine dinucleotide - reduced + Octanoyl-CoA (n-C8:0CoA) in the mitochondrion. Beta oxidation  fatty acid (EC 1.3.99.3), encoded by (ACADS) or (ACADM). _5 rounds of beta ox, 1 loss of degree of unsat -> 4 fad oxidized
c18:1 -> c8:0
4 step FAO lumped for 2 rounds  also includes EC 1.1.1.35, 1.1.1.211, 1.3.3.6, 4.2.1.17, 4.2.1.74 
NJ
- 5 Coenzyme A + 4 Flavin adenine dinucleotide oxidized + 5 H2O + 5 Nicotinamide adenine dinucleotide + vaccenyl coenzyme A → 5 Acetyl-CoA + 4 Flavin adenine dinucleotide reduced + 5 H+ + 5 Nicotinamide adenine dinucleotide - reduced + Octanoyl-CoA (n-C8:0CoA) in the mitochondrion. Beta oxidation  fatty acid (EC 1.3.99.3), encoded by (ACADS) or (ACADM). _5 rounds of beta ox, 1 loss of degree of unsat -> 4 fad oxidized
c18:1 -> c8:0
4 step FAO lumped for 2 rounds  also includes EC 1.1.1.35, 1.1.1.211, 1.3.3.6, 4.2.1.17, 4.2.1.74 
NJ
- 5 Coenzyme A + 4 Flavin adenine dinucleotide oxidized + 5 H2O + 5 Nicotinamide adenine dinucleotide + Octadecenoyl-CoA (n-C18:1CoA) → 5 Acetyl-CoA + 4 Flavin adenine dinucleotide reduced + 5 H+ + 5 Nicotinamide adenine dinucleotide - reduced + Octanoyl-CoA (n-C8:0CoA) in the mitochondrion. Beta oxidation  fatty acid (EC 1.3.99.3), encoded by (ACADM) or (ACADS). _5 rounds of beta ox, 1 loss of degree of unsat -> 4 fad oxidized
c18:1 -> c8:0
4 step FAO lumped for 2 rounds  also includes EC 1.1.1.35, 1.1.1.211, 1.3.3.6, 4.2.1.17, 4.2.1.74 
NJ
- 5 Coenzyme A + 3 Flavin adenine dinucleotide oxidized + 5 H2O + linoleic coenzyme A + 5 Nicotinamide adenine dinucleotide → 5 Acetyl-CoA + 3 Flavin adenine dinucleotide reduced + 5 H+ + 5 Nicotinamide adenine dinucleotide - reduced + Octanoyl-CoA (n-C8:0CoA) in the mitochondrion. Beta oxidation of fatty acid (EC 1.3.99.3), encoded by (ACADM) or (ACADS). c18:2,n-6 -> c8:0 - 5 rounds of beta ox, lose 2 degrees of unsat - only 3 fad oxidized
4 step FAO lumped also includes EC 1.1.1.35, 1.1.1.211, 1.3.3.6, 4.2.1.17, 4.2.1.74 
NJ
- 5 Coenzyme A + 3 Flavin adenine dinucleotide oxidized + 5 H2O + linoelaidyl coenzyme A + 5 Nicotinamide adenine dinucleotide → 5 Acetyl-CoA + 3 Flavin adenine dinucleotide reduced + 5 H+ + 5 Nicotinamide adenine dinucleotide - reduced + Octanoyl-CoA (n-C8:0CoA) in the mitochondrion. Beta oxidation of fatty acid (EC 1.3.99.3), encoded by (ACADM) or (ACADS). c18:2, transe -> c8:0 - 5 rounds of beta ox, lose 2 degrees of unsat - only 3 fad oxidized
4 step FAO lumped also includes EC 1.1.1.35, 1.1.1.211, 1.3.3.6, 4.2.1.17, 4.2.1.74 
NJ
- 5 Coenzyme A + 2 Flavin adenine dinucleotide oxidized + 5 H2O + alpha-Linolenoyl-CoA + 5 Nicotinamide adenine dinucleotide → 5 Acetyl-CoA + 2 Flavin adenine dinucleotide reduced + 5 H+ + 5 Nicotinamide adenine dinucleotide - reduced + Octanoyl-CoA (n-C8:0CoA) in the mitochondrion. Beta oxidation of fatty acid (EC 1.3.99.3), encoded by (ACADM) or (ACADS). c18:3, n-3 -> c8:0 - 5 rounds of beta ox, lose 3 degrees of unsat - only 2 fad oxidized
4 step FAO lumped also includes EC 1.1.1.35, 1.1.1.211, 1.3.3.6, 4.2.1.17, 4.2.1.74 
NJ
- arachidyl coenzyme A + Coenzyme A + Flavin adenine dinucleotide oxidized + H2O + Nicotinamide adenine dinucleotide → Acetyl-CoA + Flavin adenine dinucleotide reduced + H+ + Nicotinamide adenine dinucleotide - reduced + Stearoyl-CoA (n-C18:0CoA) in the mitochondrion. Beta oxidation of long chain fatty acid (EC 1.3.99.3), encoded by (ACADS) or (ACADM). c20:0 -> c18:0
4 step FAO lumped also includes EC 1.1.1.35, 1.1.1.211, 1.3.3.6, 4.2.1.17, 4.2.1.74 
NJ
- Coenzyme A + Flavin adenine dinucleotide oxidized + H2O + Nicotinamide adenine dinucleotide + Stearoyl-CoA (n-C18:0CoA) → Acetyl-CoA + Flavin adenine dinucleotide reduced + H+ + Nicotinamide adenine dinucleotide - reduced + Palmitoyl-CoA (n-C16:0CoA) in the mitochondrion. Beta oxidation of long chain fatty acid (EC 1.3.99.3), encoded by (ACADM) or (ACADM) or (ACADS) or (ACADS). TV
Other enzymes: 1.3.3.6, 4.2.1.74, 4.2.1.17, 1.1.1.35, 1.1.1.211
- 7 Coenzyme A + 7 Flavin adenine dinucleotide oxidized + 7 H2O + 7 Nicotinamide adenine dinucleotide + Palmitoyl-CoA (n-C16:0CoA) → 8 Acetyl-CoA + 7 Flavin adenine dinucleotide reduced + 7 H+ + 7 Nicotinamide adenine dinucleotide - reduced in the mitochondrion. Beta oxidation of long chain fatty acid (EC 1.3.99.3), encoded by (ACADM) or (ACADS). TV
Other enzymes: 1.3.3.6, 4.2.1.74, 4.2.1.17, 1.1.1.35, 1.1.1.211
- 4 Coenzyme A + 4 Flavin adenine dinucleotide oxidized + 4 H2O + 4 Nicotinamide adenine dinucleotide + Palmitoyl-CoA (n-C16:0CoA) → 4 Acetyl-CoA + 4 Flavin adenine dinucleotide reduced + 4 H+ + 4 Nicotinamide adenine dinucleotide - reduced + Octanoyl-CoA (n-C8:0CoA) in the mitochondrion. Beta oxidation of long chain fatty acid (EC 1.3.99.3), encoded by (ACADS) or (ACADM). _4 rounds of beta ox
c16:0 -> c8:0, 
4 step FAO lumped for 2 rounds  also includes EC 1.1.1.35, 1.1.1.211, 1.3.3.6, 4.2.1.17, 4.2.1.74 
NJ
- Coenzyme A + dihomo-gamma-linolenyl coenzyme A + Flavin adenine dinucleotide oxidized + H2O + Nicotinamide adenine dinucleotide → Acetyl-CoA + Flavin adenine dinucleotide reduced + H+ + gamma-linolenoyl-CoA + Nicotinamide adenine dinucleotide - reduced in the mitochondrion. Beta oxidation of fatty acid (EC 1.3.99.3), encoded by (ACADS) or (ACADM). c20:3 -> c18:3
4 step FAO lumped also includes EC 1.1.1.35, 1.1.1.211, 1.3.3.6, 4.2.1.17, 4.2.1.74 
NJ
- 5 Coenzyme A + 5 H2O + gamma-linolenoyl-CoA + 5 Nicotinamide adenine dinucleotide + 2 O2 → 5 Acetyl-CoA + 2 Hydrogen peroxide + 5 H+ + 5 Nicotinamide adenine dinucleotide - reduced + Octanoyl-CoA (n-C8:0CoA) in the mitochondrion. Beta oxidation of fatty acid (EC 1.3.99.3), encoded by (ACADM) or (ACADS). _5 rounds of beta ox, 3 degrees loss of saturation -> only 2 fad oxidized to fadh2 - in peroxisome, no fad, 1ste set of beta-ox is by acyl-coa oxidase (passes electrons directly to o2 -> h2o2)
peroxisomal (very long chain FA)
c18:3,n-6 -> c8:0, 
4 step FAO lumped for 2 rounds  also includes EC 1.1.1.35, 1.1.1.211, 1.3.3.6, 4.2.1.17, 4.2.1.74 
NJ
- Coenzyme A + eicosatetranoyl coenzyme A + Flavin adenine dinucleotide oxidized + H2O + Nicotinamide adenine dinucleotide → Acetyl-CoA + Flavin adenine dinucleotide reduced + H+ + Nicotinamide adenine dinucleotide - reduced + stearidonyl coenzyme A in the mitochondrion. Beta oxidation  fatty acid (EC 1.3.99.3), encoded by (ACADS) or (ACADM). _1 rounds of beta ox
c20:4 -> c18:4
4 step FAO lumped for 2 rounds  also includes EC 1.1.1.35, 1.1.1.211, 1.3.3.6, 4.2.1.17, 4.2.1.74 
NJ
- 5 Coenzyme A + Flavin adenine dinucleotide oxidized + 5 H2O + 5 Nicotinamide adenine dinucleotide + stearidonyl coenzyme A → 5 Acetyl-CoA + Flavin adenine dinucleotide reduced + 5 H+ + 5 Nicotinamide adenine dinucleotide - reduced + Octanoyl-CoA (n-C8:0CoA) in the mitochondrion. Beta oxidation of fatty acid (EC 1.3.99.3), encoded by (ACADM) or (ACADS). _5 rounds of beta ox, 4 degrees loss of saturation -> only 1 fad oxidized to fadh2 
peroxisomal (very long chain FA)
c18:4,n-6 -> c8:0, 
4 step FAO lumped for 2 rounds  also includes EC 1.1.1.35, 1.1.1.211, 1.3.3.6, 4.2.1.17, 4.2.1.74 
NJ
- adrenyl coenzyme A + Coenzyme A + Flavin adenine dinucleotide oxidized + H2O + Nicotinamide adenine dinucleotide → Acetyl-CoA + C20:4-CoA + Flavin adenine dinucleotide reduced + H+ + Nicotinamide adenine dinucleotide - reduced in the mitochondrion. Beta oxidation of long chain fatty acid (EC 1.3.99.3), encoded by (ACADM) or (ACADS). _1 round beta ox 
peroxisomal (very long chain FA)
c22:4,n-6 -> c20:4, n-6 - final '6' in abbreviation indicates omega6 FA
4 step FAO lumped for 2 rounds  also includes EC 1.1.1.35, 1.1.1.211, 1.3.3.6, 4.2.1.17, 4.2.1.74 
NJ
- C20:4-CoA + 9 Coenzyme A + 5 Flavin adenine dinucleotide oxidized + 9 H2O + 9 Nicotinamide adenine dinucleotide → 10 Acetyl-CoA + 5 Flavin adenine dinucleotide reduced + 9 H+ + 9 Nicotinamide adenine dinucleotide - reduced in the mitochondrion. Beta oxidation of long chain fatty acid (EC 1.3.99.3), encoded by (ACADS) or (ACADS) or (ACADM) or (ACADM). TV
Other enzymes: 1.3.3.6, 4.2.1.74, 4.2.1.17, 1.1.1.35, 1.1.1.211
- 2 Coenzyme A + docosa-4,7,10,13,16-pentaenoyl coenzyme A + 2 H2O + 2 Nicotinamide adenine dinucleotide → 2 Acetyl-CoA + 2 H+ + gamma-linolenoyl-CoA + 2 Nicotinamide adenine dinucleotide - reduced in the mitochondrion. Beta oxidation of fatty acid (EC 1.3.99.3), encoded by (ACADM) or (ACADS). _2 rounds of beta-ox, plus a loss of 2 degrees of desatuartion, so no fad is oxidized 
peroxisomal (very long chain FA)
c22:5,n-6 -> c18:3, n-6 - final '6' in abbreviation indicates omega6 FA
4 step FAO lumped for 2 rounds  also includes EC 1.1.1.35, 1.1.1.211, 1.3.3.6, 4.2.1.17, 4.2.1.74 
NJ
- Coenzyme A + docosa-4,7,10,13,16-pentaenoyl coenzyme A + H2O + Nicotinamide adenine dinucleotide + O2 → Acetyl-CoA + Hydrogen peroxide + H+ + Nicotinamide adenine dinucleotide - reduced + timnodonyl coenzyme A in the mitochondrion. Beta oxidation of long chain fatty acid (EC 1.3.99.3), encoded by (ACADS) or (ACADM). _1 round beta ox -
c22:5,n-3 -> c20:5, n-3 - final '3' in abbreviation indicates omega3 FA
4 step FAO lumped for 2 rounds  also includes EC 1.1.1.35, 1.1.1.211, 1.3.3.6, 4.2.1.17, 4.2.1.74 
NJ
- Coenzyme A + H2O + Nicotinamide adenine dinucleotide + timnodonyl coenzyme A → Acetyl-CoA + H+ + Nicotinamide adenine dinucleotide - reduced + stearidonyl coenzyme A in the mitochondrion. Beta oxidation of fatty acid (EC 1.3.99.3), encoded by (ACADM) or (ACADS). _1 round beta ox, 1 degree loss of sat -> no fad oxidation 
peroxisomal (very long chain FA)
c20:5,n-3 -> c18:4, n-3 - final '3' in abbreviation indicates omega3 FA
4 step FAO lumped for 2 rounds  also includes EC 1.1.1.35, 1.1.1.211, 1.3.3.6, 4.2.1.17, 4.2.1.74 
NJ
- cervonyl coenzyme A + 10 Coenzyme A + 4 Flavin adenine dinucleotide oxidized + 10 H2O + 10 Nicotinamide adenine dinucleotide → 11 Acetyl-CoA + 4 Flavin adenine dinucleotide reduced + 10 H+ + 10 Nicotinamide adenine dinucleotide - reduced in the mitochondrion. Beta oxidation of long chain fatty acid (EC 1.3.99.3), encoded by (ACADS) or (ACADM). TV
Other enzymes: 1.3.3.6, 4.2.1.74, 4.2.1.17, 1.1.1.35, 1.1.1.211
- cervonyl coenzyme A + Coenzyme A + H2O + Nicotinamide adenine dinucleotide → Acetyl-CoA + H+ + Nicotinamide adenine dinucleotide - reduced + timnodonyl coenzyme A in the mitochondrion. Beta oxidation of long chain fatty acid (EC 1.3.99.3), encoded by (ACADS) or (ACADM). _1 round of beta-oxidation, loses degree of desat, so no fad 
peroxisomal (very long chain FA)
c22:6,n-3 -> c20:5, n-3
4 step FAO lumped also includes EC 1.1.1.35, 1.1.1.211, 1.3.3.6, 4.2.1.17, 4.2.1.74 
NJ
- Electron transfer flavoprotein oxidized + Flavin adenine dinucleotide reduced → Electron transfer flavoprotein reduced + Flavin adenine dinucleotide oxidized in the mitochondrion. electron transfer flavoprotein, encoded by (ETFB) and (ETFA) or (ETFB) and (ETFA). TV (5/4/05)
Voet p.571
- Electron transfer flavoprotein reduced + Ubiquinone-10 → Electron transfer flavoprotein oxidized + Ubiquinol-10 in the mitochondrion. Electron transfer flavoprotein-ubiquinone oxidoreductase (EC 1.5.5.1), encoded by ETFDH. TV
Ruzicka F, JBC, 1977

Genes: ETFB, ETFA, ETFDH, ACADM, ACADS